SRR9275513.asm1 (Gibbons-Lab/2021_microbiome_course_data): Pentose phosphate pathway
Organism: an organism or community that the file does not name
14 reactions and 23 genes.
The model file names no subsystems; reactions are grouped by the subsystem or pathway that their identifiers have in BiGG, VMH, KEGG or MetaCyc, so a group may be only a fragment of its pathway.

reaction | equation | compartment | EC | gene rule | PMID
Sedoheptulose 1,7-bisphosphate D-glyceraldehyde-3-phosphate-lyase | Sedoheptulose 1,7-bisphosphate <=> Dihydroxyacetone phosphate + D-Erythrose 4-phosphate | cytosol | 4.1.2.13 | k141_138_3 | -
Transaldolase | Glyceraldehyde 3-phosphate + Sedoheptulose 7-phosphate <=> D-Erythrose 4-phosphate + D-Fructose 6-phosphate | cytosol | 2.2.1.2 | k141_44_66 or k141_51_159 | -
Transketolase | D-Erythrose 4-phosphate + D-Xylulose 5-phosphate <=> D-Fructose 6-phosphate + Glyceraldehyde 3-phosphate | cytosol | 2.2.1.1 | k141_44_67 or k141_51_160 | -
Transketolase | Alpha-D-Ribose 5-phosphate + D-Xylulose 5-phosphate <=> Glyceraldehyde 3-phosphate + Sedoheptulose 7-phosphate | cytosol | 2.2.1.1 | k141_44_67 or k141_51_160 | -
Glucose 6-phosphate dehydrogenase | D-Glucose 6-phosphate + NADP+ <=> 6-phospho-D-glucono-1,5-lactone + H+ + NADPH | cytosol | 1.1.1.363, 1.1.1.49 | k141_10_34 | -
6-phosphogluconolactonase | 6-phospho-D-glucono-1,5-lactone + H2O => 6-Phospho-D-gluconate + H+ | cytosol | 3.1.1.31 | k141_101_34 or k141_109_13 or k141_10_32 or k141_10_34 | -
6-phosphogluconate dehydratase | 6-Phospho-D-gluconate => 2-Dehydro-3-deoxy-D-gluconate 6-phosphate + H2O | cytosol | 4.2.1.12 | k141_108_66 or k141_76_9 or k141_7_26 | -
2-dehydro-3-deoxy-phosphogluconate aldolase | 2-Dehydro-3-deoxy-D-gluconate 6-phosphate => Glyceraldehyde 3-phosphate + Pyruvate | cytosol | 4.1.2.14, 4.1.2.55 | - | -
Phosphogluconate dehydrogenase | 6-Phospho-D-gluconate + NADP+ => CO2 + NADPH + D-Ribulose 5-phosphate | cytosol | 1.1.1.351, 1.1.1.44 | k141_109_18 or k141_10_31 or k141_112_7 or k141_58_7 | -
Ribulose 5-phosphate 3-epimerase | D-Ribulose 5-phosphate <=> D-Xylulose 5-phosphate | cytosol | 5.1.3.1 | k141_51_198 or k141_67_110 | -
Phosphoketolase (xylulose-5-phosphate utilizing) | Phosphate + D-Xylulose 5-phosphate => Acetyl phosphate + Glyceraldehyde 3-phosphate + H2O | cytosol | - | k141_4_1 | -
Ribose-5-phosphate isomerase | Alpha-D-Ribose 5-phosphate <=> D-Ribulose 5-phosphate | cytosol | 5.3.1.6 | k141_42_18 or k141_49_26 | -
Glucose 6 phosphate isomerase | D-Glucose 6-phosphate <=> Beta D glucose 6 phosphate | cytosol | 5.1.3.15, 5.3.1.9 | k141_103_1 | -
Beta-D-Glucose-6-phosphate NADP+ 1-oxoreductase | Beta D glucose 6 phosphate + NADP+ => 6-phospho-D-glucono-1,5-lactone + H+ + NADPH | cytosol | 1.1.1.363, 1.1.1.49 | k141_109_15 or k141_10_34 | -